De Novo Triacylglycerol Biosynthesis TG(18:1(9Z)/18:2(9Z,12Z)/20:0) (SMP0086142, PW087161)

Organism: Caenorhabditis elegans
Category: Metabolic

Summary
A triglyceride (TG, triacylglycerol, TAG, or triacylglyceride) is an ester derived from glycerol and three fatty acids. Triglycerides are the main constituents of body fat in humans and other animals, as well as vegetable fat (Wikipedia). De novo biosynthesis of triglycerides is also known as the phosphatidic acid pathway. All membrane-localized enzymes are coloured dark green in the image. First, dihydroxyacetone phosphate (or glycerone phosphate) from glycolysis is used by the cytoplasmic enzyme glycerol-3-phosphate dehydrogenase [NAD(+)] to synthesize sn-glycerol 3-phosphate. Second, the mitochondrial outer membrane enzyme glycerol-3-phosphate acyltransferase esterifies an acyl-group to the sn-1 position of sn-glycerol 3-phosphate to form 1-acyl-sn-glycerol 3-phosphate (lysophosphatidic acid or LPA). The next three steps are localized to the endoplasmic reticulum membrane. The enzyme 1-acyl-sn-glycerol-3-phosphate acyltransferase converts LPA into phosphatidic acid (1,2-diacyl-sn-glycerol 3-phosphate) by esterifying an acyl-group to the sn-2 position of the glycerol backbone. Next, phosphatidate phosphatase catalyzes the conversion of phosphatidic acid into diacylglycerol. Last, the enzyme diacylglycerol O-acyltransferase synthesizes triacylglycerol from diacylglycerol and a fatty acyl-CoA.

Steps
1. NADH + Dihydroxyacetone phosphate + Hydrogen Ion => NAD + Glycerol 3-phosphate; enzyme: Glycerol-3-phosphate dehydrogenase [NAD(+)], cytoplasmic (gpdh-2)
2. Oleoyl-CoA + Glycerol 3-phosphate => Coenzyme A + LPA(18:1(9Z)/0:0); enzyme: Probable glycerol-3-phosphate acyltransferase, mitochondrial (acl-6)
3. Transport: LPA(18:1(9Z)/0:0) [Mitochondrial Outer Membrane] => LPA(18:1(9Z)/0:0) [Endoplasmic Reticulum Membrane]
4. Linoleoyl-CoA + LPA(18:1(9Z)/0:0) => Coenzyme A + PA(18:1(9Z)/18:2(9Z,12Z)); enzyme: Putative 1-acyl-sn-glycerol-3-phosphate acyltransferase acl-1 (acl-1)
5. Water + PA(18:1(9Z)/18:2(9Z,12Z)) => DG(18:1(9Z)/18:2(9Z,12Z)/0:0) + Phosphate; enzyme: LiPIN (Mammalian lipodystrophy associated) homolog (lpin-1)
6. Eicosanoyl-CoA + DG(18:1(9Z)/18:2(9Z,12Z)/0:0) => Coenzyme A + TG(18:1(9Z)/18:2(9Z,12Z)/20:0)[iso6]; enzyme: O-acyltransferase (mboa-2)

Linked pathways
Glycolysis via Dihydroxyacetone phosphate

Proteins
Probable glycerol-3-phosphate dehydrogenase 2 (gpdh-2, P34517); O-acyltransferase (mboa-2, Q9NCE1); LiPIN (Mammalian lipodystrophy associated) homolog (lpin-1, Q9XXT5); Putative 1-acyl-sn-glycerol-3-phosphate acyltransferase acl-1 (acl-1, Q93841); Probable glycerol-3-phosphate acyltransferase, mitochondrial (acl-6, Q22949)

Metabolites
Coenzyme A; DG(18:1(9Z)/18:2(9Z,12Z)/0:0); Dihydroxyacetone phosphate; Eicosanoyl-CoA; Glycerol 3-phosphate; Hydrogen Ion; LPA(18:1(9Z)/0:0); Linoleoyl-CoA; NAD; NADH; Oleoyl-CoA; PA(18:1(9Z)/18:2(9Z,12Z)); Phosphate; TG(18:1(9Z)/18:2(9Z,12Z)/20:0)[iso6]; Water